Fatty acid biosynthesis in Phaeodactylum tricornutum CCAP 1055/1 (part 3 of 4)
Subsystem of modelPtHT (jdtibochab/sensitivityAnalysis), a genome-scale metabolic model of Phaeodactylum tricornutum CCAP 1055/1. It holds 439 reactions and 26 genes.

237. Phospholipase D (18:2(9Z,12Z)/14:0) (phosphatidylethanolamine)
   H2O + Phosphatidylethanolamine(18:2(9Z,12Z)/14:0) -> H+ + Ethanolamine + 1-9,12-octadecadienoyl-2-tetradecanoyl-sn-glycerol-3-phosphate  (cytosol)
   Genes: PHATRDRAFT_12431 or PHATRDRAFT_46400

238. Phospholipase D (18:2(9Z,12Z)/16:0) (phosphatidylethanolamine)
   H2O + Phosphatidylethanolamine(18:2(9Z,12Z)/16:0) -> H+ + Ethanolamine + 1-9,12-octadecadienoyl-2-hexadecanoyl-sn-glycerol-3-phosphate  (cytosol)
   Genes: PHATRDRAFT_12431 or PHATRDRAFT_46400

239. Phospholipase D (18:2(9Z,12Z)/16:1(9Z)) (phosphatidylethanolamine)
   H2O + Phosphatidylethanolamine(18:2(9Z,12Z)/16:1(9Z)) -> H+ + Ethanolamine + 1-9,12-octadecadienoyl-2-9-hexadecenoyl-sn-glycerol-3-phosphate  (cytosol)
   Genes: PHATRDRAFT_12431 or PHATRDRAFT_46400

240. Phospholipase D (18:2(9Z,12Z)/18:0) (phosphatidylethanolamine)
   H2O + Phosphatidylethanolamine(18:2(9Z,12Z)/18:0) -> H+ + Ethanolamine + 1-9,12-octadecadienoyl-2-octadecanoyl-sn-glycerol-3-phosphate  (cytosol)
   Genes: PHATRDRAFT_12431 or PHATRDRAFT_46400

241. Phospholipase D (18:2(9Z,12Z)/18:1(9Z)) (phosphatidylethanolamine)
   H2O + Phosphatidylethanolamine(18:2(9Z,12Z)/18:1(9Z)) -> H+ + Ethanolamine + 1-9,12-octadecadienoyl-2-9-octadecenoyl-sn-glycerol-3-phosphate  (cytosol)
   Genes: PHATRDRAFT_12431 or PHATRDRAFT_46400

242. Phospholipase D (18:2(9Z,12Z)/18:2(9Z,12Z)) (phosphatidylethanolamine)
   H2O + Phosphatidylethanolamine(18:2(9Z,12Z)/18:2(9Z,12Z)) -> H+ + Ethanolamine + 1,2-dioctadec-9-12-dienoyl-sn-glycerol 3-phosphate  (cytosol)
   Genes: PHATRDRAFT_12431 or PHATRDRAFT_46400

243. Phospholipase D (18:1(9Z)/18:2(9Z,12Z)) (phosphatidylethanolamine)
   H2O + Phosphatidylethanolamine(18:1(9Z)/18:2(9Z,12Z)) -> H+ + Ethanolamine + 1-9-octadecenoyl-2-9,12-octadecadienoyl-sn-glycerol-3-phosphate  (cytosol)
   Genes: PHATRDRAFT_12431 or PHATRDRAFT_46400

244. Phospholipase D (18:2(9Z,12Z)/20:5(5Z,8Z,11Z,14Z,17Z)) (phosphatidylethanolamine)
   H2O + Phosphatidylethanolamine(18:2(9Z,12Z)/20:5(5Z,8Z,11Z,14Z,17Z)) -> H+ + Ethanolamine + 1-9,12-octadecadienoyl-2-5,8,11,14,17-eicosapentaenoyl-sn-glycerol-3-phosphate  (cytosol)
   Genes: PHATRDRAFT_12431 or PHATRDRAFT_46400

245. Phospholipase D (18:2(9Z,12Z)/22:6(4Z,7Z,10Z,13Z,16Z,19Z)) (phosphatidylethanolamine)
   H2O + Phosphatidylethanolamine(18:2(9Z,12Z)/22:6(4Z,7Z,10Z,13Z,16Z,19Z)) -> H+ + Ethanolamine + 1-9,12-octadecadienoyl-2-4,7,10,13,16,19-docosahexaenoyl-sn-glycerol-3-phosphate  (cytosol)
   Genes: PHATRDRAFT_12431 or PHATRDRAFT_46400

246. Phospholipase D (20:5(5Z,8Z,11Z,14Z,17Z)/18:2(9Z,12Z)) (phosphatidylethanolamine)
   H2O + Phosphatidylethanolamine(20:5(5Z,8Z,11Z,14Z,17Z)/18:2(9Z,12Z)) -> H+ + Ethanolamine + 1-5,8,11,14,17-eicosapentaenoyl-2-9,12-octadecadienoyl-sn-glycerol-3-phosphate  (cytosol)
   Genes: PHATRDRAFT_12431 or PHATRDRAFT_46400

247. Phospholipase D (22:6(4Z,7Z,10Z,13Z,16Z,19Z)/18:2(9Z,12Z)) (phosphatidylethanolamine)
   H2O + Phosphatidylethanolamine(22:6(4Z,7Z,10Z,13Z,16Z,19Z)/18:2(9Z,12Z)) -> H+ + Ethanolamine + 1-4,7,10,13,16,19-docosahexaenoyl-2-9,12-octadecadienoyl-sn-glycerol-3-phosphate  (cytosol)
   Genes: PHATRDRAFT_12431 or PHATRDRAFT_46400

248. Phospholipase D (14:0/18:3(6Z,9Z,12Z)) (phosphatidylethanolamine)
   H2O + Phosphatidylethanolamine(14:0/18:3(6Z,9Z,12Z)) -> H+ + Ethanolamine + 1-tetradecanoyl-2-6,9,12-octadecatrienoyl-sn-glycerol-3-phosphate  (cytosol)
   Genes: PHATRDRAFT_12431 or PHATRDRAFT_46400

249. Phospholipase D (16:0/18:3(6Z,9Z,12Z)) (phosphatidylethanolamine)
   H2O + Phosphatidylethanolamine(16:0/18:3(6Z,9Z,12Z)) -> H+ + Ethanolamine + 1-hexadecanoyl-2-6,9,12-octadecatrienoyl-sn-glycerol-3-phosphate  (cytosol)
   Genes: PHATRDRAFT_12431 or PHATRDRAFT_46400

250. Phospholipase D (16:1(9Z)/18:3(6Z,9Z,12Z)) (phosphatidylethanolamine)
   H2O + Phosphatidylethanolamine(16:1(9Z)/18:3(6Z,9Z,12Z)) -> H+ + Ethanolamine + 1-9-hexadecenoyl-2-6,9,12-octadecatrienoyl-sn-glycerol-3-phosphate  (cytosol)
   Genes: PHATRDRAFT_12431 or PHATRDRAFT_46400

251. Phospholipase D (18:0/18:3(6Z,9Z,12Z)) (phosphatidylethanolamine)
   H2O + Phosphatidylethanolamine(18:0/18:3(6Z,9Z,12Z)) -> H+ + Ethanolamine + 1-octadecanoyl-2-6,9,12-octadecatrienoyl-sn-glycerol-3-phosphate  (cytosol)
   Genes: PHATRDRAFT_12431 or PHATRDRAFT_46400

252. Phospholipase D (18:2(9Z,12Z)/18:3(6Z,9Z,12Z)) (phosphatidylethanolamine)
   H2O + Phosphatidylethanolamine(18:2(9Z,12Z)/18:3(6Z,9Z,12Z)) -> H+ + Ethanolamine + 1-9,12-octadecadienoyl-2-6,9,12-octadecatrienoyl-sn-glycerol-3-phosphate  (cytosol)
   Genes: PHATRDRAFT_12431 or PHATRDRAFT_46400

253. Phospholipase D (18:1(9Z)/18:3(6Z,9Z,12Z)) (phosphatidylethanolamine)
   H2O + Phosphatidylethanolamine(18:1(9Z)/18:3(6Z,9Z,12Z)) -> H+ + Ethanolamine + 1-9-octadecenoyl-2-6,9,12-octadecatrienoyl-sn-glycerol-3-phosphate  (cytosol)
   Genes: PHATRDRAFT_12431 or PHATRDRAFT_46400

254. Phospholipase D (20:5(5Z,8Z,11Z,14Z,17Z)/18:3(6Z,9Z,12Z)) (phosphatidylethanolamine)
   H2O + Phosphatidylethanolamine(20:5(5Z,8Z,11Z,14Z,17Z)/18:3(6Z,9Z,12Z)) -> H+ + Ethanolamine + 1-5,8,11,14,17-eicosapentaenoyl-2-6,9,12-octadecatrienoyl-sn-glycerol-3-phosphate  (cytosol)
   Genes: PHATRDRAFT_12431 or PHATRDRAFT_46400

255. Phospholipase D (22:6(4Z,7Z,10Z,13Z,16Z,19Z)/18:3(6Z,9Z,12Z)) (phosphatidylethanolamine)
   H2O + Phosphatidylethanolamine(22:6(4Z,7Z,10Z,13Z,16Z,19Z)/18:3(6Z,9Z,12Z)) -> H+ + Ethanolamine + 1-4,7,10,13,16,19-docosahexaenoyl-2-6,9,12-octadecatrienoyl-sn-glycerol-3-phosphate  (cytosol)
   Genes: PHATRDRAFT_12431 or PHATRDRAFT_46400

256. Phospholipase D (14:0/18:3(9Z,12Z,15Z)) (phosphatidylethanolamine)
   H2O + Phosphatidylethanolamine(14:0/18:3(9Z,12Z,15Z)) -> H+ + Ethanolamine + 1-tetradecanoyl-2-9,12,15-octadecatrienoyl-sn-glycerol-3-phosphate  (cytosol)
   Genes: PHATRDRAFT_12431 or PHATRDRAFT_46400

257. Phospholipase D (16:0/18:3(9Z,12Z,15Z)) (phosphatidylethanolamine)
   H2O + Phosphatidylethanolamine(16:0/18:3(9Z,12Z,15Z)) -> H+ + Ethanolamine + 1-hexadecanoyl-2-9,12,15-octadecatrienoyl-sn-glycerol-3-phosphate  (cytosol)
   Genes: PHATRDRAFT_12431 or PHATRDRAFT_46400

258. Phospholipase D (16:1(9Z)/18:3(9Z,12Z,15Z)) (phosphatidylethanolamine)
   H2O + Phosphatidylethanolamine(16:1(9Z)/18:3(9Z,12Z,15Z)) -> H+ + Ethanolamine + 1-9-hexadecenoyl-2-9,12,15-octadecatrienoyl-sn-glycerol-3-phosphate  (cytosol)
   Genes: PHATRDRAFT_12431 or PHATRDRAFT_46400

259. Phospholipase D (18:0/18:3(9Z,12Z,15Z)) (phosphatidylethanolamine)
   H2O + Phosphatidylethanolamine(18:0/18:3(9Z,12Z,15Z)) -> H+ + Ethanolamine + 1-octadecanoyl-2-9,12,15-octadecatrienoyl-sn-glycerol-3-phosphate  (cytosol)
   Genes: PHATRDRAFT_12431 or PHATRDRAFT_46400

260. Phospholipase D (18:2(9Z,12Z)/18:3(9Z,12Z,15Z)) (phosphatidylethanolamine)
   H2O + Phosphatidylethanolamine(18:2(9Z,12Z)/18:3(9Z,12Z,15Z)) -> H+ + Ethanolamine + 1-9,12-octadecadienoyl-2-9,12,15-octadecatrienoyl-sn-glycerol-3-phosphate  (cytosol)
   Genes: PHATRDRAFT_12431 or PHATRDRAFT_46400

261. Phospholipase D (18:1(9Z)/18:3(9Z,12Z,15Z)) (phosphatidylethanolamine)
   H2O + Phosphatidylethanolamine(18:1(9Z)/18:3(9Z,12Z,15Z)) -> H+ + Ethanolamine + 1-9-octadecenoyl-2-9,12,15-octadecatrienoyl-sn-glycerol-3-phosphate  (cytosol)
   Genes: PHATRDRAFT_12431 or PHATRDRAFT_46400

262. Phospholipase D (20:5(5Z,8Z,11Z,14Z,17Z)/18:3(9Z,12Z,15Z)) (phosphatidylethanolamine)
   H2O + Phosphatidylethanolamine(20:5(5Z,8Z,11Z,14Z,17Z)/18:3(9Z,12Z,15Z)) -> H+ + Ethanolamine + 1-5,8,11,14,17-eicosapentaenoyl-2-9,12,15-octadecatrienoyl-sn-glycerol-3-phosphate  (cytosol)
   Genes: PHATRDRAFT_12431 or PHATRDRAFT_46400

263. Phospholipase D (22:6(4Z,7Z,10Z,13Z,16Z,19Z)/18:3(9Z,12Z,15Z)) (phosphatidylethanolamine)
   H2O + Phosphatidylethanolamine(22:6(4Z,7Z,10Z,13Z,16Z,19Z)/18:3(9Z,12Z,15Z)) -> H+ + Ethanolamine + 1-4,7,10,13,16,19-docosahexaenoyl-2-9,12,15-octadecatrienoyl-sn-glycerol-3-phosphate  (cytosol)
   Genes: PHATRDRAFT_12431 or PHATRDRAFT_46400

264. Phospholipase D (14:0/20:4(5Z,8Z,11Z,14Z)) (phosphatidylethanolamine)
   H2O + Phosphatidylethanolamine(14:0/20:4(5Z,8Z,11Z,14Z)) -> H+ + Ethanolamine + 1-tetradecanoyl-2-5,8,11,14-eicosatetraenoyl-sn-glycerol-3-phosphate  (cytosol)
   Genes: PHATRDRAFT_12431 or PHATRDRAFT_46400

265. Phospholipase D (16:0/20:4(5Z,8Z,11Z,14Z)) (phosphatidylethanolamine)
   H2O + Phosphatidylethanolamine(16:0/20:4(5Z,8Z,11Z,14Z)) -> H+ + Ethanolamine + 1-hexadecanoyl-2-5,8,11,14-eicosatetraenoyl-sn-glycerol-3-phosphate  (cytosol)
   Genes: PHATRDRAFT_12431 or PHATRDRAFT_46400

266. Phospholipase D (16:1(9Z)/20:4(5Z,8Z,11Z,14Z)) (phosphatidylethanolamine)
   H2O + Phosphatidylethanolamine(16:1(9Z)/20:4(5Z,8Z,11Z,14Z)) -> H+ + Ethanolamine + 1-9-hexadecenoyl-2-5,8,11,14-eicosatetraenoyl-sn-glycerol-3-phosphate  (cytosol)
   Genes: PHATRDRAFT_12431 or PHATRDRAFT_46400

267. Phospholipase D (18:0/20:4(5Z,8Z,11Z,14Z)) (phosphatidylethanolamine)
   H2O + Phosphatidylethanolamine(18:0/20:4(5Z,8Z,11Z,14Z)) -> H+ + Ethanolamine + 1-octadecanoyl-2-5,8,11,14-eicosatetraenoyl-sn-glycerol-3-phosphate  (cytosol)
   Genes: PHATRDRAFT_12431 or PHATRDRAFT_46400

268. Phospholipase D (18:2(9Z,12Z)/20:4(5Z,8Z,11Z,14Z)) (phosphatidylethanolamine)
   H2O + Phosphatidylethanolamine(18:2(9Z,12Z)/20:4(5Z,8Z,11Z,14Z)) -> H+ + Ethanolamine + 1-9,12-octadecadienoyl-2-5,8,11,14-eicosatetraenoyl-sn-glycerol-3-phosphate  (cytosol)
   Genes: PHATRDRAFT_12431 or PHATRDRAFT_46400

269. Phospholipase D (18:1(9Z)/20:4(5Z,8Z,11Z,14Z)) (phosphatidylethanolamine)
   H2O + Phosphatidylethanolamine(18:1(9Z)/20:4(5Z,8Z,11Z,14Z)) -> H+ + Ethanolamine + 1-9-octadecenoyl-2-5,8,11,14-eicosatetraenoyl-sn-glycerol-3-phosphate  (cytosol)
   Genes: PHATRDRAFT_12431 or PHATRDRAFT_46400

270. Phospholipase D (20:5(5Z,8Z,11Z,14Z,17Z)/20:4(5Z,8Z,11Z,14Z)) (phosphatidylethanolamine)
   H2O + Phosphatidylethanolamine(20:5(5Z,8Z,11Z,14Z,17Z)/20:4(5Z,8Z,11Z,14Z)) -> H+ + Ethanolamine + 1-5,8,11,14,17-eicosapentaenoyl-2-5,8,11,14-eicosatetraenoyl-sn-glycerol-3-phosphate  (cytosol)
   Genes: PHATRDRAFT_12431 or PHATRDRAFT_46400

271. Phospholipase D (22:6(4Z,7Z,10Z,13Z,16Z,19Z)/20:4(5Z,8Z,11Z,14Z)) (phosphatidylethanolamine)
   H2O + Phosphatidylethanolamine(22:6(4Z,7Z,10Z,13Z,16Z,19Z)/20:4(5Z,8Z,11Z,14Z)) -> H+ + Ethanolamine + 1-4,7,10,13,16,19-docosahexaenoyl-2-5,8,11,14-eicosatetraenoyl-sn-glycerol-3-phosphate  (cytosol)
   Genes: PHATRDRAFT_12431 or PHATRDRAFT_46400

272. Phospholipase A2 (14:0/14:0) (phosphatidylcholine)
   H2O + Phosphatidylcholine(14:0/14:0) -> H+ + Tetradecanoate (n-C14:0) + 1-14:0-2-lysophosphatidylcholine  (cytosol)
   Genes: PHATRDRAFT_45518 or PHATRDRAFT_46570 or PHATRDRAFT_49142 or PHATRDRAFT_54974

273. Phospholipase A2 (14:0/16:0) (phosphatidylcholine)
   H2O + Phosphatidylcholine(14:0/16:0) -> H+ + Hexadecanoate (n-C16:0) + 1-14:0-2-lysophosphatidylcholine  (cytosol)
   Genes: PHATRDRAFT_45518 or PHATRDRAFT_46570 or PHATRDRAFT_49142 or PHATRDRAFT_54974

274. Phospholipase A2 (14:0/16:1(9Z)) (phosphatidylcholine)
   H2O + Phosphatidylcholine(14:0/16:1(9Z)) -> H+ + Hexadecenoate (n-C16:1) + 1-14:0-2-lysophosphatidylcholine  (cytosol)
   Genes: PHATRDRAFT_45518 or PHATRDRAFT_46570 or PHATRDRAFT_49142 or PHATRDRAFT_54974

275. Phospholipase A2 (14:0/18:0) (phosphatidylcholine)
   H2O + Phosphatidylcholine(14:0/18:0) -> H+ + Octadecanoate (n-C18:0) + 1-14:0-2-lysophosphatidylcholine  (cytosol)
   Genes: PHATRDRAFT_45518 or PHATRDRAFT_46570 or PHATRDRAFT_49142 or PHATRDRAFT_54974

276. Phospholipase A2 (14:0/18:1(9Z)) (phosphatidylcholine)
   H2O + Phosphatidylcholine(14:0/18:1(9Z)) -> H+ + Octadecenoate (n-C18:1) + 1-14:0-2-lysophosphatidylcholine  (cytosol)
   Genes: PHATRDRAFT_45518 or PHATRDRAFT_46570 or PHATRDRAFT_49142 or PHATRDRAFT_54974

277. Phospholipase A2 (14:0/22:6(4Z,7Z,10Z,13Z,16Z,19Z)) (phosphatidylcholine)
   H2O + Phosphatidylcholine(14:0/22:6(4Z,7Z,10Z,13Z,16Z,19Z)) -> H+ + Cervonic acid, C22:6 n-3 + 1-14:0-2-lysophosphatidylcholine  (cytosol)
   Genes: PHATRDRAFT_45518 or PHATRDRAFT_46570 or PHATRDRAFT_49142 or PHATRDRAFT_54974

278. Phospholipase A2 (16:0/14:0) (phosphatidylcholine)
   H2O + Phosphatidylcholine(16:0/14:0) -> H+ + Tetradecanoate (n-C14:0) + 1-16:0-2-lysophosphatidylcholine  (cytosol)
   Genes: PHATRDRAFT_45518 or PHATRDRAFT_46570 or PHATRDRAFT_49142 or PHATRDRAFT_54974

279. Phospholipase A2 (16:0/16:0) (phosphatidylcholine)
   H2O + Phosphatidylcholine(16:0/16:0) -> H+ + Hexadecanoate (n-C16:0) + 1-16:0-2-lysophosphatidylcholine  (cytosol)
   Genes: PHATRDRAFT_45518 or PHATRDRAFT_46570 or PHATRDRAFT_49142 or PHATRDRAFT_54974

280. Phospholipase A2 (16:0/16:1(9Z)) (phosphatidylcholine)
   H2O + Phosphatidylcholine(16:0/16:1(9Z)) -> H+ + Hexadecenoate (n-C16:1) + 1-16:0-2-lysophosphatidylcholine  (cytosol)
   Genes: PHATRDRAFT_45518 or PHATRDRAFT_46570 or PHATRDRAFT_49142 or PHATRDRAFT_54974

281. Phospholipase A2 (16:0/18:0) (phosphatidylcholine)
   H2O + Phosphatidylcholine(16:0/18:0) -> H+ + Octadecanoate (n-C18:0) + 1-16:0-2-lysophosphatidylcholine  (cytosol)
   Genes: PHATRDRAFT_45518 or PHATRDRAFT_46570 or PHATRDRAFT_49142 or PHATRDRAFT_54974

282. Phospholipase A2 (16:0/18:1(9Z)) (phosphatidylcholine)
   H2O + Phosphatidylcholine(16:0/18:1(9Z)) -> H+ + Octadecenoate (n-C18:1) + 1-16:0-2-lysophosphatidylcholine  (cytosol)
   Genes: PHATRDRAFT_45518 or PHATRDRAFT_46570 or PHATRDRAFT_49142 or PHATRDRAFT_54974

283. Phospholipase A2 (16:0/22:6(4Z,7Z,10Z,13Z,16Z,19Z)) (phosphatidylcholine)
   H2O + Phosphatidylcholine(16:0/22:6(4Z,7Z,10Z,13Z,16Z,19Z)) -> H+ + Cervonic acid, C22:6 n-3 + 1-16:0-2-lysophosphatidylcholine  (cytosol)
   Genes: PHATRDRAFT_45518 or PHATRDRAFT_46570 or PHATRDRAFT_49142 or PHATRDRAFT_54974

284. Phospholipase A2 (16:1(9Z)/14:0) (phosphatidylcholine)
   H2O + Phosphatidylcholine(16:1(9Z)/14:0) -> H+ + Tetradecanoate (n-C14:0) + 1-16:1(9Z)-2-lysophosphatidylcholine  (cytosol)
   Genes: PHATRDRAFT_45518 or PHATRDRAFT_46570 or PHATRDRAFT_49142 or PHATRDRAFT_54974

285. Phospholipase A2 (16:1(9Z)/16:0) (phosphatidylcholine)
   H2O + Phosphatidylcholine(16:1(9Z)/16:0) -> H+ + Hexadecanoate (n-C16:0) + 1-16:1(9Z)-2-lysophosphatidylcholine  (cytosol)
   Genes: PHATRDRAFT_45518 or PHATRDRAFT_46570 or PHATRDRAFT_49142 or PHATRDRAFT_54974

286. Phospholipase A2 (16:1(9Z)/16:1(9Z)) (phosphatidylcholine)
   H2O + Phosphatidylcholine(16:1(9Z)/16:1(9Z)) -> H+ + Hexadecenoate (n-C16:1) + 1-16:1(9Z)-2-lysophosphatidylcholine  (cytosol)
   Genes: PHATRDRAFT_45518 or PHATRDRAFT_46570 or PHATRDRAFT_49142 or PHATRDRAFT_54974

287. Phospholipase A2 (16:1(9Z)/18:0) (phosphatidylcholine)
   H2O + Phosphatidylcholine(16:1(9Z)/18:0) -> H+ + Octadecanoate (n-C18:0) + 1-16:1(9Z)-2-lysophosphatidylcholine  (cytosol)
   Genes: PHATRDRAFT_45518 or PHATRDRAFT_46570 or PHATRDRAFT_49142 or PHATRDRAFT_54974

288. Phospholipase A2 (16:1(9Z)/18:1(9Z)) (phosphatidylcholine)
   H2O + Phosphatidylcholine(16:1(9Z)/18:1(9Z)) -> H+ + Octadecenoate (n-C18:1) + 1-16:1(9Z)-2-lysophosphatidylcholine  (cytosol)
   Genes: PHATRDRAFT_45518 or PHATRDRAFT_46570 or PHATRDRAFT_49142 or PHATRDRAFT_54974

289. Phospholipase A2 (16:1(9Z)/22:6(4Z,7Z,10Z,13Z,16Z,19Z)) (phosphatidylcholine)
   H2O + Phosphatidylcholine(16:1(9Z)/22:6(4Z,7Z,10Z,13Z,16Z,19Z)) -> H+ + Cervonic acid, C22:6 n-3 + 1-16:1(9Z)-2-lysophosphatidylcholine  (cytosol)
   Genes: PHATRDRAFT_45518 or PHATRDRAFT_46570 or PHATRDRAFT_49142 or PHATRDRAFT_54974

290. Phospholipase A2 (18:0/14:0) (phosphatidylcholine)
   H2O + Phosphatidylcholine(18:0/14:0) -> H+ + Tetradecanoate (n-C14:0) + 1-18:0-2-lysophosphatidylcholine  (cytosol)
   Genes: PHATRDRAFT_45518 or PHATRDRAFT_46570 or PHATRDRAFT_49142 or PHATRDRAFT_54974

291. Phospholipase A2 (18:0/16:0) (phosphatidylcholine)
   H2O + Phosphatidylcholine(18:0/16:0) -> H+ + Hexadecanoate (n-C16:0) + 1-18:0-2-lysophosphatidylcholine  (cytosol)
   Genes: PHATRDRAFT_45518 or PHATRDRAFT_46570 or PHATRDRAFT_49142 or PHATRDRAFT_54974

292. Phospholipase A2 (18:0/16:1(9Z)) (phosphatidylcholine)
   H2O + Phosphatidylcholine(18:0/16:1(9Z)) -> H+ + Hexadecenoate (n-C16:1) + 1-18:0-2-lysophosphatidylcholine  (cytosol)
   Genes: PHATRDRAFT_45518 or PHATRDRAFT_46570 or PHATRDRAFT_49142 or PHATRDRAFT_54974

293. Phospholipase A2 (18:0/18:0) (phosphatidylcholine)
   H2O + Phosphatidylcholine(18:0/18:0) -> H+ + Octadecanoate (n-C18:0) + 1-18:0-2-lysophosphatidylcholine  (cytosol)
   Genes: PHATRDRAFT_45518 or PHATRDRAFT_46570 or PHATRDRAFT_49142 or PHATRDRAFT_54974

294. Phospholipase A2 (18:0/18:1(9Z)) (phosphatidylcholine)
   H2O + Phosphatidylcholine(18:0/18:1(9Z)) -> H+ + Octadecenoate (n-C18:1) + 1-18:0-2-lysophosphatidylcholine  (cytosol)
   Genes: PHATRDRAFT_45518 or PHATRDRAFT_46570 or PHATRDRAFT_49142 or PHATRDRAFT_54974

295. Phospholipase A2 (18:0/22:6(4Z,7Z,10Z,13Z,16Z,19Z)) (phosphatidylcholine)
   H2O + Phosphatidylcholine(18:0/22:6(4Z,7Z,10Z,13Z,16Z,19Z)) -> H+ + Cervonic acid, C22:6 n-3 + 1-18:0-2-lysophosphatidylcholine  (cytosol)
   Genes: PHATRDRAFT_45518 or PHATRDRAFT_46570 or PHATRDRAFT_49142 or PHATRDRAFT_54974

296. Phospholipase A2 (18:1(9Z)/14:0) (phosphatidylcholine)
   H2O + Phosphatidylcholine(18:1(9Z)/14:0) -> H+ + Tetradecanoate (n-C14:0) + 1-18:1(9Z)-2-lysophosphatidylcholine  (cytosol)
   Genes: PHATRDRAFT_45518 or PHATRDRAFT_46570 or PHATRDRAFT_49142 or PHATRDRAFT_54974

297. Phospholipase A2 (18:1(9Z)/16:0) (phosphatidylcholine)
   H2O + Phosphatidylcholine(18:1(9Z)/16:0) -> H+ + Hexadecanoate (n-C16:0) + 1-18:1(9Z)-2-lysophosphatidylcholine  (cytosol)
   Genes: PHATRDRAFT_45518 or PHATRDRAFT_46570 or PHATRDRAFT_49142 or PHATRDRAFT_54974

298. Phospholipase A2 (18:1(9Z)/16:1(9Z)) (phosphatidylcholine)
   H2O + Phosphatidylcholine(18:1(9Z)/16:1(9Z)) -> H+ + Hexadecenoate (n-C16:1) + 1-18:1(9Z)-2-lysophosphatidylcholine  (cytosol)
   Genes: PHATRDRAFT_45518 or PHATRDRAFT_46570 or PHATRDRAFT_49142 or PHATRDRAFT_54974

299. Phospholipase A2 (18:1(9Z)/18:0) (phosphatidylcholine)
   H2O + Phosphatidylcholine(18:1(9Z)/18:0) -> H+ + Octadecanoate (n-C18:0) + 1-18:1(9Z)-2-lysophosphatidylcholine  (cytosol)
   Genes: PHATRDRAFT_45518 or PHATRDRAFT_46570 or PHATRDRAFT_49142 or PHATRDRAFT_54974

300. Phospholipase A2 (18:1(9Z)/18:1(9Z)) (phosphatidylcholine)
   H2O + Phosphatidylcholine(18:1(9Z)/18:1(9Z)) -> H+ + Octadecenoate (n-C18:1) + 1-18:1(9Z)-2-lysophosphatidylcholine  (cytosol)
   Genes: PHATRDRAFT_45518 or PHATRDRAFT_46570 or PHATRDRAFT_49142 or PHATRDRAFT_54974

301. Phospholipase A2 (18:1(9Z)/22:6(4Z,7Z,10Z,13Z,16Z,19Z)) (phosphatidylcholine)
   H2O + Phosphatidylcholine(18:1(9Z)/22:6(4Z,7Z,10Z,13Z,16Z,19Z)) -> H+ + Cervonic acid, C22:6 n-3 + 1-18:1(9Z)-2-lysophosphatidylcholine  (cytosol)
   Genes: PHATRDRAFT_45518 or PHATRDRAFT_46570 or PHATRDRAFT_49142 or PHATRDRAFT_54974

302. Phospholipase A2 (20:5(5Z,8Z,11Z,14Z,17Z)/14:0) (phosphatidylcholine)
   H2O + Phosphatidylcholine(20:5(5Z,8Z,11Z,14Z,17Z)/14:0) -> H+ + Tetradecanoate (n-C14:0) + 1-20:5(5Z,8Z,11Z,14Z,17Z)-2-lysophosphatidylcholine  (cytosol)
   Genes: PHATRDRAFT_45518 or PHATRDRAFT_46570 or PHATRDRAFT_49142 or PHATRDRAFT_54974

303. Phospholipase A2 (20:5(5Z,8Z,11Z,14Z,17Z)/16:0) (phosphatidylcholine)
   H2O + Phosphatidylcholine(20:5(5Z,8Z,11Z,14Z,17Z)/16:0) -> H+ + Hexadecanoate (n-C16:0) + 1-20:5(5Z,8Z,11Z,14Z,17Z)-2-lysophosphatidylcholine  (cytosol)
   Genes: PHATRDRAFT_45518 or PHATRDRAFT_46570 or PHATRDRAFT_49142 or PHATRDRAFT_54974

304. Phospholipase A2 (20:5(5Z,8Z,11Z,14Z,17Z)/16:1(9Z)) (phosphatidylcholine)
   H2O + Phosphatidylcholine(20:5(5Z,8Z,11Z,14Z,17Z)/16:1(9Z)) -> H+ + Hexadecenoate (n-C16:1) + 1-20:5(5Z,8Z,11Z,14Z,17Z)-2-lysophosphatidylcholine  (cytosol)
   Genes: PHATRDRAFT_45518 or PHATRDRAFT_46570 or PHATRDRAFT_49142 or PHATRDRAFT_54974

305. Phospholipase A2 (20:5(5Z,8Z,11Z,14Z,17Z)/18:0) (phosphatidylcholine)
   H2O + Phosphatidylcholine(20:5(5Z,8Z,11Z,14Z,17Z)/18:0) -> H+ + Octadecanoate (n-C18:0) + 1-20:5(5Z,8Z,11Z,14Z,17Z)-2-lysophosphatidylcholine  (cytosol)
   Genes: PHATRDRAFT_45518 or PHATRDRAFT_46570 or PHATRDRAFT_49142 or PHATRDRAFT_54974

306. Phospholipase A2 (20:5(5Z,8Z,11Z,14Z,17Z)/18:1(9Z)) (phosphatidylcholine)
   H2O + Phosphatidylcholine(20:5(5Z,8Z,11Z,14Z,17Z)/18:1(9Z)) -> H+ + Octadecenoate (n-C18:1) + 1-20:5(5Z,8Z,11Z,14Z,17Z)-2-lysophosphatidylcholine  (cytosol)
   Genes: PHATRDRAFT_45518 or PHATRDRAFT_46570 or PHATRDRAFT_49142 or PHATRDRAFT_54974

307. Phospholipase A2 (20:5(5Z,8Z,11Z,14Z,17Z)/22:6(4Z,7Z,10Z,13Z,16Z,19Z)) (phosphatidylcholine)
   H2O + Phosphatidylcholine(20:5(5Z,8Z,11Z,14Z,17Z)/22:6(4Z,7Z,10Z,13Z,16Z,19Z)) -> H+ + Cervonic acid, C22:6 n-3 + 1-20:5(5Z,8Z,11Z,14Z,17Z)-2-lysophosphatidylcholine  (cytosol)
   Genes: PHATRDRAFT_45518 or PHATRDRAFT_46570 or PHATRDRAFT_49142 or PHATRDRAFT_54974

308. Phospholipase A2 (22:6(4Z,7Z,10Z,13Z,16Z,19Z)/14:0) (phosphatidylcholine)
   H2O + Phosphatidylcholine(22:6(4Z,7Z,10Z,13Z,16Z,19Z)/14:0) -> H+ + Tetradecanoate (n-C14:0) + 1-22:6(4Z,7Z,10Z,13Z,16Z,19Z)-2-lysophosphatidylcholine  (cytosol)
   Genes: PHATRDRAFT_45518 or PHATRDRAFT_46570 or PHATRDRAFT_49142 or PHATRDRAFT_54974

309. Phospholipase A2 (22:6(4Z,7Z,10Z,13Z,16Z,19Z)/16:0) (phosphatidylcholine)
   H2O + Phosphatidylcholine(22:6(4Z,7Z,10Z,13Z,16Z,19Z)/16:0) -> H+ + Hexadecanoate (n-C16:0) + 1-22:6(4Z,7Z,10Z,13Z,16Z,19Z)-2-lysophosphatidylcholine  (cytosol)
   Genes: PHATRDRAFT_45518 or PHATRDRAFT_46570 or PHATRDRAFT_49142 or PHATRDRAFT_54974

310. Phospholipase A2 (22:6(4Z,7Z,10Z,13Z,16Z,19Z)/16:1(9Z)) (phosphatidylcholine)
   H2O + Phosphatidylcholine(22:6(4Z,7Z,10Z,13Z,16Z,19Z)/16:1(9Z)) -> H+ + Hexadecenoate (n-C16:1) + 1-22:6(4Z,7Z,10Z,13Z,16Z,19Z)-2-lysophosphatidylcholine  (cytosol)
   Genes: PHATRDRAFT_45518 or PHATRDRAFT_46570 or PHATRDRAFT_49142 or PHATRDRAFT_54974

311. Phospholipase A2 (22:6(4Z,7Z,10Z,13Z,16Z,19Z)/18:0) (phosphatidylcholine)
   H2O + Phosphatidylcholine(22:6(4Z,7Z,10Z,13Z,16Z,19Z)/18:0) -> H+ + Octadecanoate (n-C18:0) + 1-22:6(4Z,7Z,10Z,13Z,16Z,19Z)-2-lysophosphatidylcholine  (cytosol)
   Genes: PHATRDRAFT_45518 or PHATRDRAFT_46570 or PHATRDRAFT_49142 or PHATRDRAFT_54974

312. Phospholipase A2 (22:6(4Z,7Z,10Z,13Z,16Z,19Z)/18:1(9Z)) (phosphatidylcholine)
   H2O + Phosphatidylcholine(22:6(4Z,7Z,10Z,13Z,16Z,19Z)/18:1(9Z)) -> H+ + Octadecenoate (n-C18:1) + 1-22:6(4Z,7Z,10Z,13Z,16Z,19Z)-2-lysophosphatidylcholine  (cytosol)
   Genes: PHATRDRAFT_45518 or PHATRDRAFT_46570 or PHATRDRAFT_49142 or PHATRDRAFT_54974

313. Phospholipase A2 (22:6(4Z,7Z,10Z,13Z,16Z,19Z)/22:6(4Z,7Z,10Z,13Z,16Z,19Z)) (phosphatidylcholine)
   H2O + Phosphatidylcholine(22:6(4Z,7Z,10Z,13Z,16Z,19Z)/22:6(4Z,7Z,10Z,13Z,16Z,19Z)) -> H+ + Cervonic acid, C22:6 n-3 + 1-22:6(4Z,7Z,10Z,13Z,16Z,19Z)-2-lysophosphatidylcholine  (cytosol)
   Genes: PHATRDRAFT_45518 or PHATRDRAFT_46570 or PHATRDRAFT_49142 or PHATRDRAFT_54974

314. Phospholipase A2 (14:0/18:2(9Z,12Z)) (phosphatidylcholine)
   H2O + Phosphatidylcholine(14:0/18:2(9Z,12Z)) -> H+ + Linoleic acid (all cis C18:2) n-6 + 1-14:0-2-lysophosphatidylcholine  (cytosol)
   Genes: PHATRDRAFT_45518 or PHATRDRAFT_46570 or PHATRDRAFT_49142 or PHATRDRAFT_54974

315. Phospholipase A2 (16:0/18:2(9Z,12Z)) (phosphatidylcholine)
   H2O + Phosphatidylcholine(16:0/18:2(9Z,12Z)) -> H+ + Linoleic acid (all cis C18:2) n-6 + 1-16:0-2-lysophosphatidylcholine  (cytosol)
   Genes: PHATRDRAFT_45518 or PHATRDRAFT_46570 or PHATRDRAFT_49142 or PHATRDRAFT_54974

316. Phospholipase A2 (16:1(9Z)/18:2(9Z,12Z)) (phosphatidylcholine)
   H2O + Phosphatidylcholine(16:1(9Z)/18:2(9Z,12Z)) -> H+ + Linoleic acid (all cis C18:2) n-6 + 1-16:1(9Z)-2-lysophosphatidylcholine  (cytosol)
   Genes: PHATRDRAFT_45518 or PHATRDRAFT_46570 or PHATRDRAFT_49142 or PHATRDRAFT_54974

317. Phospholipase A2 (18:0/18:2(9Z,12Z)) (phosphatidylcholine)
   H2O + Phosphatidylcholine(18:0/18:2(9Z,12Z)) -> H+ + Linoleic acid (all cis C18:2) n-6 + 1-18:0-2-lysophosphatidylcholine  (cytosol)
   Genes: PHATRDRAFT_45518 or PHATRDRAFT_46570 or PHATRDRAFT_49142 or PHATRDRAFT_54974

318. Phospholipase A2 (18:2(9Z,12Z)/14:0) (phosphatidylcholine)
   H2O + Phosphatidylcholine(18:2(9Z,12Z)/14:0) -> H+ + Tetradecanoate (n-C14:0) + 1-18:2(9Z,12Z)-2-lysophosphatidylcholine  (cytosol)
   Genes: PHATRDRAFT_45518 or PHATRDRAFT_46570 or PHATRDRAFT_49142 or PHATRDRAFT_54974

319. Phospholipase A2 (18:2(9Z,12Z)/16:0) (phosphatidylcholine)
   H2O + Phosphatidylcholine(18:2(9Z,12Z)/16:0) -> H+ + Hexadecanoate (n-C16:0) + 1-18:2(9Z,12Z)-2-lysophosphatidylcholine  (cytosol)
   Genes: PHATRDRAFT_45518 or PHATRDRAFT_46570 or PHATRDRAFT_49142 or PHATRDRAFT_54974

320. Phospholipase A2 (18:2(9Z,12Z)/16:1(9Z)) (phosphatidylcholine)
   H2O + Phosphatidylcholine(18:2(9Z,12Z)/16:1(9Z)) -> H+ + Hexadecenoate (n-C16:1) + 1-18:2(9Z,12Z)-2-lysophosphatidylcholine  (cytosol)
   Genes: PHATRDRAFT_45518 or PHATRDRAFT_46570 or PHATRDRAFT_49142 or PHATRDRAFT_54974

321. Phospholipase A2 (18:2(9Z,12Z)/18:0) (phosphatidylcholine)
   H2O + Phosphatidylcholine(18:2(9Z,12Z)/18:0) -> H+ + Octadecanoate (n-C18:0) + 1-18:2(9Z,12Z)-2-lysophosphatidylcholine  (cytosol)
   Genes: PHATRDRAFT_45518 or PHATRDRAFT_46570 or PHATRDRAFT_49142 or PHATRDRAFT_54974

322. Phospholipase A2 (18:2(9Z,12Z)/18:1(9Z)) (phosphatidylcholine)
   H2O + Phosphatidylcholine(18:2(9Z,12Z)/18:1(9Z)) -> H+ + Octadecenoate (n-C18:1) + 1-18:2(9Z,12Z)-2-lysophosphatidylcholine  (cytosol)
   Genes: PHATRDRAFT_45518 or PHATRDRAFT_46570 or PHATRDRAFT_49142 or PHATRDRAFT_54974

323. Phospholipase A2 (18:2(9Z,12Z)/18:2(9Z,12Z) (phosphatidylcholine)
   H2O + Phosphatidylcholine(18:2(9Z,12Z)/18:2(9Z,12Z)) -> H+ + Linoleic acid (all cis C18:2) n-6 + 1-18:2(9Z,12Z)-2-lysophosphatidylcholine  (cytosol)
   Genes: PHATRDRAFT_45518 or PHATRDRAFT_46570 or PHATRDRAFT_49142 or PHATRDRAFT_54974

324. Phospholipase A2 (18:1(9Z)/18:2(9Z,12Z)) (phosphatidylcholine)
   H2O + Phosphatidylcholine(18:1(9Z)/18:2(9Z,12Z)) -> H+ + Linoleic acid (all cis C18:2) n-6 + 1-18:1(9Z)-2-lysophosphatidylcholine  (cytosol)
   Genes: PHATRDRAFT_45518 or PHATRDRAFT_46570 or PHATRDRAFT_49142 or PHATRDRAFT_54974

325. Phospholipase A2 (18:2(9Z,12Z)/22:6(4Z,7Z,10Z,13Z,16Z,19Z)) (phosphatidylcholine)
   H2O + Phosphatidylcholine(18:2(9Z,12Z)/22:6(4Z,7Z,10Z,13Z,16Z,19Z)) -> H+ + Cervonic acid, C22:6 n-3 + 1-18:2(9Z,12Z)-2-lysophosphatidylcholine  (cytosol)
   Genes: PHATRDRAFT_45518 or PHATRDRAFT_46570 or PHATRDRAFT_49142 or PHATRDRAFT_54974

326. Phospholipase A2 (20:5(5Z,8Z,11Z,14Z,17Z)/18:2(9Z,12Z)) (phosphatidylcholine)
   H2O + Phosphatidylcholine(20:5(5Z,8Z,11Z,14Z,17Z)/18:2(9Z,12Z)) -> H+ + Linoleic acid (all cis C18:2) n-6 + 1-20:5(5Z,8Z,11Z,14Z,17Z)-2-lysophosphatidylcholine  (cytosol)
   Genes: PHATRDRAFT_45518 or PHATRDRAFT_46570 or PHATRDRAFT_49142 or PHATRDRAFT_54974

327. Phospholipase A2 (22:6(4Z,7Z,10Z,13Z,16Z,19Z)/18:2(9Z,12Z)) (phosphatidylcholine)
   H2O + Phosphatidylcholine(22:6(4Z,7Z,10Z,13Z,16Z,19Z)/18:2(9Z,12Z)) -> H+ + Linoleic acid (all cis C18:2) n-6 + 1-22:6(4Z,7Z,10Z,13Z,16Z,19Z)-2-lysophosphatidylcholine  (cytosol)
   Genes: PHATRDRAFT_45518 or PHATRDRAFT_46570 or PHATRDRAFT_49142 or PHATRDRAFT_54974

328. Phospholipase A2 (14:0/18:3(9Z,12Z,15Z)) (phosphatidylcholine)
   H2O + Phosphatidylcholine(14:0/18:3(9Z,12Z,15Z)) -> H+ + Alpha-Linolenic acid, C18:3, n-3 + 1-14:0-2-lysophosphatidylcholine  (cytosol)
   Genes: PHATRDRAFT_45518 or PHATRDRAFT_46570 or PHATRDRAFT_49142 or PHATRDRAFT_54974

329. Phospholipase A2 (16:0/18:3(9Z,12Z,15Z)) (phosphatidylcholine)
   H2O + Phosphatidylcholine(16:0/18:3(9Z,12Z,15Z)) -> H+ + Alpha-Linolenic acid, C18:3, n-3 + 1-16:0-2-lysophosphatidylcholine  (cytosol)
   Genes: PHATRDRAFT_45518 or PHATRDRAFT_46570 or PHATRDRAFT_49142 or PHATRDRAFT_54974

330. Phospholipase A2 (16:1(9Z)/18:3(9Z,12Z,15Z)) (phosphatidylcholine)
   H2O + Phosphatidylcholine(16:1(9Z)/18:3(9Z,12Z,15Z)) -> H+ + Alpha-Linolenic acid, C18:3, n-3 + 1-16:1(9Z)-2-lysophosphatidylcholine  (cytosol)
   Genes: PHATRDRAFT_45518 or PHATRDRAFT_46570 or PHATRDRAFT_49142 or PHATRDRAFT_54974

331. Phospholipase A2 (18:0/18:3(9Z,12Z,15Z)) (phosphatidylcholine)
   H2O + Phosphatidylcholine(18:0/18:3(9Z,12Z,15Z)) -> H+ + Alpha-Linolenic acid, C18:3, n-3 + 1-18:0-2-lysophosphatidylcholine  (cytosol)
   Genes: PHATRDRAFT_45518 or PHATRDRAFT_46570 or PHATRDRAFT_49142 or PHATRDRAFT_54974

332. Phospholipase A2 (18:2(9Z,12Z)/18:3(9Z,12Z,15Z)) (phosphatidylcholine)
   H2O + Phosphatidylcholine(18:2(9Z,12Z)/18:3(9Z,12Z,15Z)) -> H+ + Alpha-Linolenic acid, C18:3, n-3 + 1-18:2(9Z,12Z)-2-lysophosphatidylcholine  (cytosol)
   Genes: PHATRDRAFT_45518 or PHATRDRAFT_46570 or PHATRDRAFT_49142 or PHATRDRAFT_54974

333. Phospholipase A2 (18:1(9Z)/18:3(9Z,12Z,15Z)) (phosphatidylcholine)
   H2O + Phosphatidylcholine(18:1(9Z)/18:3(9Z,12Z,15Z)) -> H+ + Alpha-Linolenic acid, C18:3, n-3 + 1-18:1(9Z)-2-lysophosphatidylcholine  (cytosol)
   Genes: PHATRDRAFT_45518 or PHATRDRAFT_46570 or PHATRDRAFT_49142 or PHATRDRAFT_54974

334. Phospholipase A2 (20:5(5Z,8Z,11Z,14Z,17Z)/18:3(9Z,12Z,15Z)) (phosphatidylcholine)
   H2O + Phosphatidylcholine(20:5(5Z,8Z,11Z,14Z,17Z)/18:3(9Z,12Z,15Z)) -> H+ + Alpha-Linolenic acid, C18:3, n-3 + 1-20:5(5Z,8Z,11Z,14Z,17Z)-2-lysophosphatidylcholine  (cytosol)
   Genes: PHATRDRAFT_45518 or PHATRDRAFT_46570 or PHATRDRAFT_49142 or PHATRDRAFT_54974

335. Phospholipase A2 (22:6(4Z,7Z,10Z,13Z,16Z,19Z)/18:3(9Z,12Z,15Z)) (phosphatidylcholine)
   H2O + Phosphatidylcholine(22:6(4Z,7Z,10Z,13Z,16Z,19Z)/18:3(9Z,12Z,15Z)) -> H+ + Alpha-Linolenic acid, C18:3, n-3 + 1-22:6(4Z,7Z,10Z,13Z,16Z,19Z)-2-lysophosphatidylcholine  (cytosol)
   Genes: PHATRDRAFT_45518 or PHATRDRAFT_46570 or PHATRDRAFT_49142 or PHATRDRAFT_54974

336. Phospholipase A2 (14:0/20:4(5Z,8Z,11Z,14Z)) (phosphatidylcholine)
   H2O + Phosphatidylcholine(14:0/20:4(5Z,8Z,11Z,14Z)) -> H+ + 1-14:0-2-lysophosphatidylcholine + Arachidonic acid  (cytosol)
   Genes: PHATRDRAFT_45518 or PHATRDRAFT_46570 or PHATRDRAFT_49142 or PHATRDRAFT_54974

337. Phospholipase A2 (16:0/20:4(5Z,8Z,11Z,14Z)) (phosphatidylcholine)
   H2O + Phosphatidylcholine(16:0/20:4(5Z,8Z,11Z,14Z)) -> H+ + 1-16:0-2-lysophosphatidylcholine + Arachidonic acid  (cytosol)
   Genes: PHATRDRAFT_45518 or PHATRDRAFT_46570 or PHATRDRAFT_49142 or PHATRDRAFT_54974

338. Phospholipase A2 (16:1(9Z)/20:4(5Z,8Z,11Z,14Z)) (phosphatidylcholine)
   H2O + Phosphatidylcholine(16:1(9Z)/20:4(5Z,8Z,11Z,14Z)) -> H+ + 1-16:1(9Z)-2-lysophosphatidylcholine + Arachidonic acid  (cytosol)
   Genes: PHATRDRAFT_45518 or PHATRDRAFT_46570 or PHATRDRAFT_49142 or PHATRDRAFT_54974

339. Phospholipase A2 (18:0/20:4(5Z,8Z,11Z,14Z)) (phosphatidylcholine)
   H2O + Phosphatidylcholine(18:0/20:4(5Z,8Z,11Z,14Z)) -> H+ + 1-18:0-2-lysophosphatidylcholine + Arachidonic acid  (cytosol)
   Genes: PHATRDRAFT_45518 or PHATRDRAFT_46570 or PHATRDRAFT_49142 or PHATRDRAFT_54974

340. Phospholipase A2 (18:2(9Z,12Z)/20:4(5Z,8Z,11Z,14Z)) (phosphatidylcholine)
   H2O + Phosphatidylcholine(18:2(9Z,12Z)/20:4(5Z,8Z,11Z,14Z)) -> H+ + 1-18:2(9Z,12Z)-2-lysophosphatidylcholine + Arachidonic acid  (cytosol)
   Genes: PHATRDRAFT_45518 or PHATRDRAFT_46570 or PHATRDRAFT_49142 or PHATRDRAFT_54974